One subsystem of KBase model GCF_000444875.1, a genome-scale metabolic model of Streptomyces collinus Tu 365: 38 reactions and 61 genes.
The model file names no subsystems; reactions are grouped by the subsystem or pathway that their identifiers have in BiGG, VMH, KEGG or MetaCyc, so a group may be only a fragment of its pathway.

1. D-glucosamine transport via PEP:Pyr PTS
   Phosphoenolpyruvate [cytosol] + GLUM [extracellular space] <-> Pyruvate [cytosol] + D-Glucosamine phosphate [cytosol]
   Genes: B446_RS07090

2. D-fructose transport via PEP:Pyr PTS
   Phosphoenolpyruvate [cytosol] + D-Fructose [extracellular space] <-> Pyruvate [cytosol] + D-fructose-1-phosphate [cytosol]
   Genes: B446_RS16575 and B446_RS07090

3. mannitol transport via PEP:Pyr PTS
   Phosphoenolpyruvate [cytosol] + D-Mannitol [extracellular space] <-> Pyruvate [cytosol] + D-mannitol-1-phosphate [cytosol]
   Genes: B446_RS07090

4. maltose transport via PEP:Pyr PTS
   Phosphoenolpyruvate [cytosol] + Maltose [extracellular space] <-> Pyruvate [cytosol] + maltose-6-phosphate [cytosol]
   Genes: B446_RS07090

5. sucrose transport via PEP:Pyr PTS
   Phosphoenolpyruvate [cytosol] + Sucrose [extracellular space] <-> Pyruvate [cytosol] + 6-Phosphosucrose [cytosol]
   Genes: B446_RS07090

6. Galactitol transport via PEP:Pyr PTS
   Phosphoenolpyruvate [cytosol] + Dulcose [extracellular space] <-> Pyruvate [cytosol] + Galactitol 1-phosphate [cytosol]
   Genes: B446_RS07090

7. N-Acetyl-D-glucosamine transport via PEP:Pyr PTS
   Phosphoenolpyruvate [cytosol] + N-Acetyl-D-glucosamine [extracellular space] <-> Pyruvate [cytosol] + N-Acetyl-D-glucosamine 6-phosphate [cytosol]
   Genes: B446_RS15170 and B446_RS07090 and B446_RS15165

8. arbutin transport via PEP:Pyr PTS
   Phosphoenolpyruvate [cytosol] + Ursin [extracellular space] <-> Pyruvate [cytosol] + Arbutin-6P [cytosol]
   Genes: B446_RS07090

9. D-sorbitol transport via PEP:Pyr PTS
   Phosphoenolpyruvate [cytosol] + Sorbitol [extracellular space] <-> Pyruvate [cytosol] + Sorbitol 6-phosphate [cytosol]
   Genes: B446_RS07090

10. D-mannose transport via PEP:Pyr PTS
   Phosphoenolpyruvate [cytosol] + D-Mannose [extracellular space] <-> Pyruvate [cytosol] + D-mannose-6-phosphate [cytosol]
   Genes: B446_RS07090

11. D-glucose transport via PEP:Pyr PTS
   D-Glucose [extracellular space] + Phosphoenolpyruvate [cytosol] <-> Pyruvate [cytosol] + D-glucose-6-phosphate [cytosol]
   Genes: B446_RS07090

12. trehalose transport via PEP:Pyr PTS
   Phosphoenolpyruvate [cytosol] + TRHL [extracellular space] <-> Pyruvate [cytosol] + Trehalose 6-phosphate [cytosol]
   Genes: B446_RS07090

13. nonpolar-amino-acid-transporting ATPase, EC 3.6.3.22
   H2O [cytosol] + ATP [cytosol] + L-Leucine [extracellular space] -> ADP [cytosol] + Phosphate [cytosol] + H+ [cytosol] + L-Leucine [cytosol]
   Genes: B446_RS10440 or B446_RS10420 or B446_RS10430 or B446_RS10435 or B446_RS10425 or B446_RS02640

14. L-idonate transport via proton symport, reversible, EC 3.6.3.-
   H+ [extracellular space] + L-Idonate [extracellular space] <-> H+ [cytosol] + L-Idonate [cytosol]
   Genes: B446_RS08645

15. D-gluconate transport via proton symport, reversible
   H+ [extracellular space] + GLCN [extracellular space] <-> H+ [cytosol] + GLCN [cytosol]
   Genes: B446_RS08645

16. arginine/ornithine antiporter
   L-Arginine [extracellular space] + Ornithine [cytosol] <-> L-Arginine [cytosol] + Ornithine [extracellular space]
   Genes: B446_RS20675 and B446_RS03810

17. nonpolar-amino-acid-transporting ATPase, EC 3.6.3.22
   H2O [cytosol] + ATP [cytosol] + L-Methionine [extracellular space] -> ADP [cytosol] + Phosphate [cytosol] + L-Methionine [cytosol] + H+ [cytosol]
   Genes: B446_RS07970 and B446_RS07965

18. ethanesulfonate transport via ABC system
   H2O [cytosol] + ATP [cytosol] + ethanesulfonate [extracellular space] -> ADP [cytosol] + Phosphate [cytosol] + H+ [cytosol] + ethanesulfonate [cytosol]
   Genes: B446_RS31790 and B446_RS13935 and B446_RS31785 and B446_RS31795

19. ATP phosphohydrolase (taurine-importing), EC 3.6.3.36, 3.A.1.17.-
   H2O [cytosol] + ATP [cytosol] + Taurine [extracellular space] -> ADP [cytosol] + Phosphate [cytosol] + H+ [cytosol] + Taurine [cytosol]
   Genes: (B446_RS31795 and B446_RS31790 and B446_RS31785 and B446_RS13935) or B446_RS28255 or B446_RS13930

20. spermidine transport via ABC system, EC 3.6.3.31
   H2O [cytosol] + ATP [cytosol] + Spermidine [extracellular space] -> ADP [cytosol] + Phosphate [cytosol] + H+ [cytosol] + Spermidine [cytosol]
   Genes: B446_RS03150 and B446_RS03025 and B446_RS03040 and B446_RS03450 and B446_RS03440 and B446_RS03035 and B446_RS03455 and B446_RS03445 and B446_RS03145 and B446_RS26700 and B446_RS26695 and B446_RS26690 and B446_RS03135 and B446_RS03140

21. D-methionine transport via ABC system, EC 7.4.2.j
   H2O [cytosol] + ATP [cytosol] + D-Methionine [extracellular space] -> ADP [cytosol] + Phosphate [cytosol] + H+ [cytosol] + D-Methionine [cytosol]
   Genes: B446_RS07970 and B446_RS07965

22. putrescine transport via ABC system, EC 3.6.3.31
   H2O [cytosol] + ATP [cytosol] + Putrescine [extracellular space] -> ADP [cytosol] + Phosphate [cytosol] + H+ [cytosol] + Putrescine [cytosol]
   Genes: B446_RS03150 and B446_RS03025 and B446_RS03040 and B446_RS03440 and B446_RS03450 and B446_RS03035 and B446_RS03455 and B446_RS03445 and B446_RS03145 and B446_RS26700 and B446_RS26695 and B446_RS26690 and B446_RS03135 and B446_RS03140

23. L-arabinose transport via ABC system
   H2O [cytosol] + ATP [cytosol] + L-Arabinose [extracellular space] -> ADP [cytosol] + Phosphate [cytosol] + H+ [cytosol] + L-Arabinose [cytosol]
   Genes: B446_RS12510 or B446_RS12520

24. ATP phosphohydrolase (disaccharide-importing), EC 3.6.3.18
   H2O [cytosol] + ATP [cytosol] + Amylotriose [extracellular space] -> ADP [cytosol] + Phosphate [cytosol] + H+ [cytosol] + Amylotriose [cytosol]
   Genes: B446_RS06965 and B446_RS06960 and B446_RS30600 and B446_RS30315 and B446_RS30605 and B446_RS06955 and B446_RS11655 and B446_RS30320 and B446_RS11645 and B446_RS11650

25. Maltose-ABC transport, EC 3.6.3.18, 3.6.3.19, 3.A.1.1.-
   H2O [cytosol] + ATP [cytosol] + Maltose [extracellular space] -> ADP [cytosol] + Phosphate [cytosol] + H+ [cytosol] + Maltose [cytosol]
   Genes: B446_RS06965 and B446_RS06960 and B446_RS11650 and B446_RS30315 and B446_RS30605 and B446_RS06955 and B446_RS11655 and B446_RS30320 and B446_RS11645 and B446_RS30600

26. Isethionate transport via ABC system
   H2O [cytosol] + ATP [cytosol] + Isethionate [extracellular space] -> ADP [cytosol] + Phosphate [cytosol] + H+ [cytosol] + Isethionate [cytosol]
   Genes: B446_RS31785 and B446_RS13935 and B446_RS31790 and B446_RS31795

27. butanesulfonate transport via ABC system
   H2O [cytosol] + ATP [cytosol] + butanesulfonate [extracellular space] -> ADP [cytosol] + Phosphate [cytosol] + H+ [cytosol] + butanesulfonate [cytosol]
   Genes: B446_RS13935 and B446_RS31790 and B446_RS31785 and B446_RS31795

28. Glycine betaine transport via ABC system, EC 3.A.1.12.-
   H2O [cytosol] + ATP [cytosol] + BET [extracellular space] -> ADP [cytosol] + Phosphate [cytosol] + H+ [cytosol] + BET [cytosol]
   Genes: B446_RS22780 or (B446_RS28510 and B446_RS32335) or B446_RS28545 or (B446_RS32325 and B446_RS28520)

29. nonpolar-amino-acid-transporting ATPase, EC 3.6.3.22
   H2O [cytosol] + ATP [cytosol] + L-Proline [extracellular space] -> ADP [cytosol] + Phosphate [cytosol] + H+ [cytosol] + L-Proline [cytosol]
   Genes: (B446_RS28510 and B446_RS32335) or B446_RS28545

30. monosaccharide-transporting ATPase, EC 3.6.3.17
   H2O [cytosol] + ATP [cytosol] + D-Ribose [extracellular space] -> ADP [cytosol] + Phosphate [cytosol] + H+ [cytosol] + D-Ribose [cytosol]
   Genes: B446_RS02940 and B446_RS14490 and B446_RS02955 and B446_RS14500

31. Crotono-betaine ABC transport
   H2O [cytosol] + ATP [cytosol] + crotonobetaine [extracellular space] -> ADP [cytosol] + Phosphate [cytosol] + H+ [cytosol] + crotonobetaine [cytosol]
   Genes: B446_RS22780

32. sulfoacetate transport via ABC system
   H2O [cytosol] + ATP [cytosol] + Sulfoacetate [extracellular space] -> ADP [cytosol] + Phosphate [cytosol] + H+ [cytosol] + Sulfoacetate [cytosol]
   Genes: B446_RS31795 and B446_RS31790 and B446_RS31785 and B446_RS13935

33. maltohexaose transport via ABC system
   H2O [cytosol] + ATP [cytosol] + Maltohexaose [extracellular space] -> ADP [cytosol] + Phosphate [cytosol] + H+ [cytosol] + Maltohexaose [cytosol]
   Genes: (B446_RS11650 and B446_RS30315 and B446_RS06960 and B446_RS30600) or (B446_RS30605 and B446_RS06955 and B446_RS30320 and B446_RS11645) or (B446_RS06965 and B446_RS11655)

34. nonpolar-amino-acid-transporting ATPase, EC 3.6.3.22
   H2O [cytosol] + ATP [cytosol] + L-Isoleucine [extracellular space] -> ADP [cytosol] + Phosphate [cytosol] + H+ [cytosol] + L-Isoleucine [cytosol]
   Genes: B446_RS10440 or B446_RS10420 or B446_RS10430 or B446_RS10435 or B446_RS10425

35. methanesulfonate transport via ABC system
   H2O [cytosol] + ATP [cytosol] + methanesulfonate [extracellular space] -> ADP [cytosol] + Phosphate [cytosol] + H+ [cytosol] + methanesulfonate [cytosol]
   Genes: B446_RS31795 and B446_RS31790 and B446_RS31785 and B446_RS13935

36. nonpolar-amino-acid-transporting ATPase, EC 3.6.3.22
   H2O [cytosol] + ATP [cytosol] + L-Valine [extracellular space] -> ADP [cytosol] + Phosphate [cytosol] + H+ [cytosol] + L-Valine [cytosol]
   Genes: B446_RS10440 or B446_RS10420 or B446_RS10430 or B446_RS10435 or B446_RS10425

37. thiamine transport via ABC system, EC 7.6.2.p
   H2O [cytosol] + ATP [cytosol] + Thiamin [extracellular space] -> ADP [cytosol] + Phosphate [cytosol] + H+ [cytosol] + Thiamin [cytosol]
   Genes: B446_RS26585 and B446_RS07470 and B446_RS26580 and B446_RS26575

38. manganese transport in via proton symport, EC 2.A.55.-.-
   Mn2+ [extracellular space] + H+ [extracellular space] -> Mn2+ [cytosol] + H+ [cytosol]

Subsystem: Transport, Inner Membrane